Pathway: Nucleotide metabolism - Brachybacterium faecium
KEGG pathway bfa01232
Organism: Brachybacterium faecium (Prokaryotes > Bacteria > Actinomycetota > Brachybacterium)
Projected from a reference pathway through KEGG orthologs, so not all of it need apply to this organism.
Class: Pathway map

Deoxyribonucleotide biosynthesis, ADP/GDP/CDP/UDP => dATP/dGTP/dCTP/dUTP (module M00053, complete in this genome)
Step 1: ADP => dADP. dADP + Thioredoxin disulfide + H2O <=> Thioredoxin + ADP (R02017, EC 1.17.4.1). Catalysed by ribonucleoside-diphosphate reductase alpha chain: Bfae_24910; ribonucleoside-diphosphate reductase beta chain: Bfae_24870, Bfae_28100.
Step 2: dADP <=> dATP. ATP + dADP <=> ADP + dATP (R01137, EC 2.7.4.6). Catalysed by nucleoside-diphosphate kinase: Bfae_09920.
Step 3: New starting compound: GDP => dGDP. dGDP + Thioredoxin disulfide + H2O <=> GDP + Thioredoxin (R02019, EC 1.17.4.1). Catalysed by ribonucleoside-diphosphate reductase alpha chain: Bfae_24910; ribonucleoside-diphosphate reductase beta chain: Bfae_24870, Bfae_28100.
Step 4: dGDP <=> dGTP. ATP + dGDP <=> ADP + dGTP (R01857, EC 2.7.4.6). Catalysed by nucleoside-diphosphate kinase: Bfae_09920.
Step 5: New starting compound: CDP => dCDP. dCDP + Thioredoxin disulfide + H2O <=> Thioredoxin + CDP (R02024, EC 1.17.4.1). Catalysed by ribonucleoside-diphosphate reductase alpha chain: Bfae_24910; ribonucleoside-diphosphate reductase beta chain: Bfae_24870, Bfae_28100.
Step 6: dCDP <=> dCTP. ATP + dCDP <=> ADP + dCTP (R02326, EC 2.7.4.6). Catalysed by nucleoside-diphosphate kinase: Bfae_09920.
Step 7: New starting compound: UDP <=> dUDP. dUDP + Thioredoxin disulfide + H2O <=> Thioredoxin + UDP (R02018, EC 1.17.4.1). Catalysed by ribonucleoside-diphosphate reductase alpha chain: Bfae_24910; ribonucleoside-diphosphate reductase beta chain: Bfae_24870, Bfae_28100.
Step 8: dUDP <=> dUTP. ATP + dUDP <=> ADP + dUTP (R02331, EC 2.7.4.6). Catalysed by nucleoside-diphosphate kinase: Bfae_09920.

Pyrimidine deoxyribonucleotide biosynthesis, UDP => dTTP (module M00938, complete in this genome)
Step 1: UDP <=> dUDP. Reaction R02018 (Bfae_24910, Bfae_24870, Bfae_28100), as in step 7 of module M00053.
Step 2: dUDP <=> dUTP. Reaction R02331 (Bfae_09920), as in step 8 of module M00053.
Step 3: dUTP => dUMP. dUTP + H2O <=> dUMP + Diphosphate (R02100, EC 3.6.1.23). Catalysed by dUTP diphosphatase: Bfae_14500.
Step 4: dUMP => dTMP. dUMP + 5,10-Methylenetetrahydrofolate <=> Dihydrofolate + dTMP (R02101, EC 2.1.1.45). Catalysed by thymidylate synthase: Bfae_29370.
Step 5: dTMP => dTDP. ATP + dTMP <=> ADP + dTDP (R02094, EC 2.7.4.9). Catalysed by dTMP kinase: Bfae_26170.
Step 6: dTDP <=> dTTP. ATP + dTDP <=> ADP + dTTP (R02093, EC 2.7.4.6). Catalysed by nucleoside-diphosphate kinase: Bfae_09920.

Guanine ribonucleotide biosynthesis, IMP => GDP,GTP (module M00050, complete in this genome)
Step 1: IMP => Xanthosine 5'-phosphate. IMP + NAD+ + H2O <=> Xanthosine 5'-phosphate + NADH + H+ (R01130, EC 1.1.1.205). Catalysed by IMP dehydrogenase: Bfae_08690, Bfae_08740.
Step 2: Xanthosine 5'-phosphate => GMP. ATP + Xanthosine 5'-phosphate + Ammonia <=> AMP + Diphosphate + GMP (R01230, EC 6.3.5.2). Catalysed by GMP synthase (glutamine-hydrolysing): Bfae_08800, Bfae_30350. Alternatively: ATP + Xanthosine 5'-phosphate + L-Glutamine + H2O <=> AMP + Diphosphate + GMP + L-Glutamate (R01231, EC 6.3.5.2). Catalysed by GMP synthase (glutamine-hydrolysing): Bfae_08800, Bfae_30350.
Step 3: GMP <=> GDP. ATP + GMP <=> ADP + GDP (R00332, EC 2.7.4.8). Catalysed by guanylate kinase: Bfae_14800.
Step 4: GDP <=> GTP. ATP + GDP <=> ADP + GTP (R00330, EC 2.7.4.6). Catalysed by nucleoside-diphosphate kinase: Bfae_09920.

Pyrimidine ribonucleotide biosynthesis, UMP => UDP/UTP,CDP/CTP (module M00052, complete in this genome)
Step 1: UMP <=> UDP. ATP + UMP <=> ADP + UDP (R00158, EC 2.7.4.22). Catalysed by uridylate kinase: Bfae_10140.
Step 2: UDP <=> UTP. ATP + UDP <=> ADP + UTP (R00156, EC 2.7.4.6). Catalysed by nucleoside-diphosphate kinase: Bfae_09920.
Step 3: UTP => CTP. ATP + UTP + Ammonia <=> ADP + Orthophosphate + CTP (R00571, EC 6.3.4.2). Catalysed by CTP synthase: Bfae_13730. Alternatively: ATP + UTP + L-Glutamine + H2O <=> ADP + Orthophosphate + CTP + L-Glutamate (R00573, EC 6.3.4.2). Catalysed by CTP synthase: Bfae_13730.
Step 4: CTP <=> CDP. ATP + CDP <=> ADP + CTP (R00570, EC 2.7.4.6). Catalysed by nucleoside-diphosphate kinase: Bfae_09920.

Adenine ribonucleotide biosynthesis, IMP => ADP,ATP (module M00049, complete in this genome)
Step 1: IMP => N6-(1,2-Dicarboxyethyl)-AMP. GTP + IMP + L-Aspartate <=> GDP + Orthophosphate + N6-(1,2-Dicarboxyethyl)-AMP (R01135, EC 6.3.4.4). Catalysed by adenylosuccinate synthase: Bfae_08920.
Step 2: N6-(1,2-Dicarboxyethyl)-AMP => AMP. N6-(1,2-Dicarboxyethyl)-AMP <=> Fumarate + AMP (R01083, EC 4.3.2.2). Catalysed by adenylosuccinate lyase: Bfae_25530.
Step 3: AMP <=> ADP. ATP + AMP <=> 2 ADP (R00127, EC 2.7.4.3). Catalysed by adenylate kinase: Bfae_23590.
Step 4: ADP <=> ATP. ATP + NDP <=> ADP + Nucleoside triphosphate (R00331, EC 2.7.4.6). Catalysed by nucleoside-diphosphate kinase: Bfae_09920.

Adenine ribonucleotide degradation, AMP => Urate (module M00958, partly present)
Step 1: AMP => IMP. Reaction R00181. No gene is listed for this step.
Step 2: IMP => Inosine. IMP + H2O <=> Inosine + Orthophosphate (R01126, EC 3.1.3.5). Catalysed by 5'-nucleotidase: Bfae_27420; 5'-nucleotidase: Bfae_15000.
Step 3: From the substrate of step 1: AMP => Adenosine. AMP + H2O <=> Adenosine + Orthophosphate (R00183, EC 3.1.3.5). Catalysed by 5'-nucleotidase: Bfae_27420; 5'-nucleotidase: Bfae_15000.
Step 4: Adenosine => Inosine. Adenosine + H2O <=> Inosine + Ammonia (R01560, EC 3.5.4.4). Catalysed by adenosine deaminase: Bfae_24030, Bfae_28230; purine-nucleoside/S-methyl-5'-thioadenosine phosphorylase / adenosine deaminase: Bfae_10850.
Step 5: Inosine <=> Hypoxanthine. Inosine + Orthophosphate <=> Hypoxanthine + alpha-D-Ribose 1-phosphate (R01863, EC 2.4.2.1). Catalysed by purine-nucleoside phosphorylase: Bfae_21180; purine-nucleoside/S-methyl-5'-thioadenosine phosphorylase / adenosine deaminase: Bfae_10850.
Step 6: Hypoxanthine => Xanthine. Reaction R01768 or R01769. No gene is listed for this step.
Step 7: Xanthine => Urate. Reaction R02103 or R02107. No gene is listed for this step.

Guanine ribonucleotide degradation, GMP => Urate (module M00959, partly present)
Step 1: GMP => Guanosine. GMP + H2O <=> Guanosine + Orthophosphate (R01227, EC 3.1.3.5). Catalysed by 5'-nucleotidase: Bfae_27420; 5'-nucleotidase: Bfae_15000.
Step 2: Guanosine <=> Guanine. Guanosine + Orthophosphate <=> Guanine + alpha-D-Ribose 1-phosphate (R02147, EC 2.4.2.1). Catalysed by purine-nucleoside phosphorylase: Bfae_21180; purine-nucleoside/S-methyl-5'-thioadenosine phosphorylase / adenosine deaminase: Bfae_10850.
Step 3: Guanine => Xanthine. Guanine + H2O <=> Xanthine + Ammonia (R01676, EC 3.5.4.3). Catalysed by guanine deaminase: Bfae_06100.
Step 4: Xanthine => Urate. Reaction R02103 or R02107. No gene is listed for this step.

Further reactions
- Adenine <=> AMP. AMP + Diphosphate <=> Adenine + 5-Phospho-alpha-D-ribose 1-diphosphate (R00190, EC 2.4.2.7). Catalysed by adenine phosphoribosyltransferase: Bfae_14000.
- Hypoxanthine => IMP. IMP + Diphosphate <=> Hypoxanthine + 5-Phospho-alpha-D-ribose 1-diphosphate (R01132, EC 2.4.2.8). Catalysed by hypoxanthine phosphoribosyltransferase: Bfae_12790.
- GMP => IMP. IMP + Ammonia + NADP+ <=> GMP + NADPH + H+ (R01134, EC 1.7.1.7). Catalysed by GMP reductase: Bfae_09190.
- dGTP => Deoxyguanosine. dGTP + H2O <=> Deoxyguanosine + Triphosphate (R01856, EC 3.1.5.1). Catalysed by dGTPase: Bfae_16980.
- dGMP => Deoxyguanosine. dGMP + H2O <=> Deoxyguanosine + Orthophosphate (R01968, EC 3.1.3.5). Catalysed by 5'-nucleotidase: Bfae_27420; 5'-nucleotidase: Bfae_15000.
- Deoxyguanosine <=> Guanine. Deoxyguanosine + Orthophosphate <=> Guanine + 2-Deoxy-D-ribose 1-phosphate (R01969, EC 2.4.2.1). Catalysed by purine-nucleoside phosphorylase: Bfae_21180.
- Guanine => GMP. GMP + Diphosphate <=> Guanine + 5-Phospho-alpha-D-ribose 1-diphosphate (R01229, EC 2.4.2.8). Catalysed by hypoxanthine phosphoribosyltransferase: Bfae_12790.
- dGMP <=> dGDP. ATP + dGMP <=> ADP + dGDP (R02090, EC 2.7.4.8). Catalysed by guanylate kinase: Bfae_14800.
- Cytosine => Uracil. Cytosine + H2O <=> Uracil + Ammonia (R00974, EC 3.5.4.1). Catalysed by cytosine/creatinine deaminase: Bfae_00990.
- Uracil => UMP. UMP + Diphosphate <=> Uracil + 5-Phospho-alpha-D-ribose 1-diphosphate (R00966, EC 2.4.2.9). Catalysed by uracil phosphoribosyltransferase: Bfae_03330; pyrimidine operon attenuation protein / uracil phosphoribosyltransferase: Bfae_14720.
- UMP => Uridine. UMP + H2O <=> Uridine + Orthophosphate (R00963, EC 3.1.3.5). Catalysed by 5'-nucleotidase: Bfae_27420; 5'-nucleotidase: Bfae_15000.
- Uridine => UMP. ATP + Uridine <=> ADP + UMP (R00964, EC 2.7.1.48). Catalysed by uridine kinase: Bfae_21220.
- Uridine => UMP. GTP + Uridine <=> GDP + UMP (R00968, EC 2.7.1.48). Catalysed by uridine kinase: Bfae_21220.
- CMP => Cytidine. CMP + H2O <=> Cytidine + Orthophosphate (R00511, EC 3.1.3.5). Catalysed by 5'-nucleotidase: Bfae_27420; 5'-nucleotidase: Bfae_15000.
- Cytidine => CMP. ATP + Cytidine <=> ADP + CMP (R00513, EC 2.7.1.48). Catalysed by uridine kinase: Bfae_21220.
- Cytidine => CMP. GTP + Cytidine <=> GDP + CMP (R00517, EC 2.7.1.48). Catalysed by uridine kinase: Bfae_21220.
- Cytidine => Uridine. Cytidine + H2O <=> Uridine + Ammonia (R01878, EC 3.5.4.5). Catalysed by cytidine deaminase: Bfae_21240.
- dUMP => dUDP. ATP + dUMP <=> ADP + dUDP (R02098, EC 2.7.4.9). Catalysed by dTMP kinase: Bfae_26170.
- dUMP => Deoxyuridine. dUMP + H2O <=> Deoxyuridine + Orthophosphate (R02102, EC 3.1.3.5). Catalysed by 5'-nucleotidase: Bfae_27420; 5'-nucleotidase: Bfae_15000.
- Deoxyuridine => dUMP. ATP + Deoxyuridine <=> ADP + dUMP (R02099, EC 2.7.1.21). Catalysed by thymidine kinase: Bfae_17490, Bfae_22350.
- dCMP => Deoxycytidine. dCMP + H2O <=> Deoxycytidine + Orthophosphate (R01664, EC 3.1.3.5). Catalysed by 5'-nucleotidase: Bfae_27420; 5'-nucleotidase: Bfae_15000.
- Deoxycytidine => Deoxyuridine. Deoxycytidine + H2O <=> Deoxyuridine + Ammonia (R02485, EC 3.5.4.5). Catalysed by cytidine deaminase: Bfae_21240.
- dCTP => dUTP. dCTP + H2O <=> dUTP + Ammonia (R02325, EC 3.5.4.13). Catalysed by dCTP deaminase: Bfae_25230.
- dTMP => Thymidine. dTMP + H2O <=> Thymidine + Orthophosphate (R01569, EC 3.1.3.5). Catalysed by 5'-nucleotidase: Bfae_27420; 5'-nucleotidase: Bfae_15000.
- Thymidine => dTMP. ATP + Thymidine <=> ADP + dTMP (R01567, EC 2.7.1.21). Catalysed by thymidine kinase: Bfae_17490, Bfae_22350.
- Thymidine <=> Thymine. Thymidine + Orthophosphate <=> Thymine + 2-Deoxy-D-ribose 1-phosphate (R01570, EC 2.4.2.4). Catalysed by thymidine phosphorylase: Bfae_21230.
- dTTP => dTMP. dTTP + H2O <=> dTMP + Diphosphate (R11323, EC 3.6.1.-). Catalysed by nucleoside triphosphate pyrophosphatase: Bfae_21150.
- Inosine => Hypoxanthine. Inosine + H2O <=> Hypoxanthine + D-Ribose (R01770, EC 3.2.2.1). Catalysed by purine nucleosidase: Bfae_23440.
- Adenosine => Adenine. Adenosine + H2O <=> Adenine + D-Ribose (R01245, EC 3.2.2.1). Catalysed by purine nucleosidase: Bfae_23440.
- Adenosine <=> Adenine. Adenosine + Orthophosphate <=> Adenine + alpha-D-Ribose 1-phosphate (R01561, EC 2.4.2.1). Catalysed by purine-nucleoside phosphorylase: Bfae_21180; purine-nucleoside/S-methyl-5'-thioadenosine phosphorylase / adenosine deaminase: Bfae_10850.
- Xanthine => Xanthosine 5'-phosphate. Xanthosine 5'-phosphate + Diphosphate <=> Xanthine + 5-Phospho-alpha-D-ribose 1-diphosphate (R02142, EC 2.4.2.8). Catalysed by hypoxanthine phosphoribosyltransferase: Bfae_12790.
- Xanthosine 5'-phosphate => Xanthosine. Xanthosine 5'-phosphate + H2O <=> Xanthosine + Orthophosphate (R02719, EC 3.1.3.5). Catalysed by 5'-nucleotidase: Bfae_27420; 5'-nucleotidase: Bfae_15000.
- Xanthosine => Xanthine. Xanthosine + H2O <=> Xanthine + D-Ribose (R02143, EC 3.2.2.1). Catalysed by purine nucleosidase: Bfae_23440.
- Xanthosine <=> Xanthine. Xanthosine + Orthophosphate <=> Xanthine + alpha-D-Ribose 1-phosphate (R02297, EC 2.4.2.1). Catalysed by purine-nucleoside phosphorylase: Bfae_21180.
- UTP => UMP. UTP + H2O <=> UMP + Diphosphate (R00662, EC 3.6.1.-). Catalysed by nucleoside triphosphate pyrophosphatase: Bfae_21150.
- CTP => CMP. CTP + H2O <=> CMP + Diphosphate (R00515, EC 3.6.1.-). Catalysed by nucleoside triphosphate pyrophosphatase: Bfae_21150.
- Guanosine => Guanine. Guanosine + H2O <=> Guanine + D-Ribose (R01677, EC 3.2.2.1). Catalysed by purine nucleosidase: Bfae_23440.
- XTP => Xanthosine 5'-phosphate. XTP + H2O <=> Xanthosine 5'-phosphate + Diphosphate (R02720, EC 3.6.1.66). Catalysed by XTP/dITP diphosphohydrolase: Bfae_20040.
- dIDP <=> dITP. ATP + dIDP <=> ADP + dITP (R03530, EC 2.7.4.6). Catalysed by nucleoside-diphosphate kinase: Bfae_09920.
- dITP => 2'-Deoxyinosine 5'-phosphate. dITP + H2O <=> 2'-Deoxyinosine 5'-phosphate + Diphosphate (R03531, EC 3.6.1.66). Catalysed by XTP/dITP diphosphohydrolase: Bfae_20040.
- 2'-Deoxyinosine 5'-phosphate => Deoxyinosine. 2'-Deoxyinosine 5'-phosphate + H2O <=> Deoxyinosine + Orthophosphate (R12958, EC 3.1.3.5). Catalysed by 5'-nucleotidase: Bfae_27420; 5'-nucleotidase: Bfae_15000.
- Deoxyinosine <=> Hypoxanthine. Deoxyinosine + Orthophosphate <=> Hypoxanthine + 2-Deoxy-D-ribose 1-phosphate (R02748, EC 2.4.2.1). Catalysed by purine-nucleoside phosphorylase: Bfae_21180.
- IDP <=> ITP. ATP + IDP <=> ADP + ITP (R00722, EC 2.7.4.6). Catalysed by nucleoside-diphosphate kinase: Bfae_09920.
- dAMP <=> dADP. ATP + dAMP <=> ADP + dADP (R01547, EC 2.7.4.3). Catalysed by adenylate kinase: Bfae_23590.
- dAMP => Deoxyadenosine. dAMP + H2O <=> Deoxyadenosine + Orthophosphate (R02088, EC 3.1.3.5). Catalysed by 5'-nucleotidase: Bfae_27420; 5'-nucleotidase: Bfae_15000.
- Deoxyadenosine => Deoxyinosine. Deoxyadenosine + H2O <=> Deoxyinosine + Ammonia (R02556, EC 3.5.4.4). Catalysed by adenosine deaminase: Bfae_24030, Bfae_28230.
- Deoxyadenosine <=> Adenine. Deoxyadenosine + Orthophosphate <=> Adenine + 2-Deoxy-D-ribose 1-phosphate (R02557, EC 2.4.2.1). Catalysed by purine-nucleoside phosphorylase: Bfae_21180.

Modules complete in this genome
- Adenine ribonucleotide biosynthesis, IMP => ADP,ATP (M00049)
- Guanine ribonucleotide biosynthesis, IMP => GDP,GTP (M00050)
- Pyrimidine ribonucleotide biosynthesis, UMP => UDP/UTP,CDP/CTP (M00052)
- Deoxyribonucleotide biosynthesis, ADP/GDP/CDP/UDP => dATP/dGTP/dCTP/dUTP (M00053)
- Pyrimidine deoxyribonucleotide biosynthesis, UDP => dTTP (M00938)
